Cardiolipin Biosynthesis CL(22:6(4Z,7Z,10Z,13Z,16Z,19Z)/14:0/18:1(9Z)/16:0) (SMP0308717)

Organism: Mus musculus
Category: Metabolite Pathway / Metabolic

Description:
Cardiolipin (CL) is an important component of the inner mitochondrial membrane where it constitutes about 20% of the total lipid composition. It is essential for the optimal function of numerous enzymes that are involved in mitochondrial energy metabolism (Wikipedia). Cardiolipin biosynthesis occurs mainly in the mitochondria, but there also exists an alternative synthesis route for CDP-diacylglycerol that takes place in the endoplasmic reticulum. This second route may supplement this pathway. All membrane-localized enzymes are coloured dark green in the image. First, dihydroxyacetone phosphate (or glycerone phosphate) from glycolysis is used by the cytosolic enzyme glycerol-3-phosphate dehydrogenase [NAD(+)] to synthesize sn-glycerol 3-phosphate. Second, the mitochondrial outer membrane enzyme glycerol-3-phosphate acyltransferase esterifies an acyl-group to the sn-1 position of sn-glycerol 3-phosphate to form 1-acyl-sn-glycerol 3-phosphate (lysophosphatidic acid or LPA). Third, the enzyme 1-acyl-sn-glycerol-3-phosphate acyltransferase converts LPA into phosphatidic acid (PA or 1,2-diacyl-sn-glycerol 3-phosphate) by esterifying an acyl-group to the sn-2 position of the glycerol backbone. PA is then transferred to the inner mitochondrial membrane to continue cardiolipin synthesis. Fourth, magnesium-dependent phosphatidate cytidylyltransferase catalyzes the conversion of PA into CDP-diacylglycerol. Fifth, CDP-diacylglycerol--glycerol-3-phosphate 3-phosphatidyltransferase synthesizes phosphatidylglycerophosphate (PGP). Sixth, phosphatidylglycerophosphatase and protein-tyrosine phosphatase dephosphorylates PGP to form phosphatidylglycerol (PG). Last, cardiolipin synthase catalyzes the synthesis of cardiolipin by transferring a phosphatidyl group from a second CDP-diacylglycerol to PG. It requires a divalent metal cation cofactor.

References:
PMID 3027100, PMID 3755721, PMID 3015943, PMID 1721057, PMID 16682971, PMID 16141072